Nitrogen metabolism in Staphylococcus sp. SM9054
Subsystem of 2807624.3 (emmamglass/PATHGENN), a genome-scale metabolic model of Staphylococcus sp. SM9054. It holds 4 reactions and 11 genes.
The model file names no subsystems; reactions are grouped by the subsystem or pathway that their identifiers have in BiGG, VMH, KEGG or MetaCyc, so a group may be only a fragment of its pathway.
Identifiers like sah:SaurJH1_1253 are KEGG genes, often of other species, which seem to stand in for this genome's matching genes.

1. ATP:carbamate phosphotransferase, EC 2.7.2.2
   Carbamate + ATP <=> Carbamoylphosphate + ADP  (cytosol)
   Genes: sah:SaurJH1_1253 or sas:SAS1137 or haxi:HAALTHF_04080n or sau:SA1045 or sac:SACOL2654

2. ethylnitronate:oxygen 2-oxidoreductase (nitrite-forming), EC 1.13.12.16
   Ethylnitronate + O2 + H+ + FMNH2 <=> H2O + FMN + Acetaldehyde + Nitrite  (cytosol)
   Genes: sar:SAR0883

3. ammonium-hydroxide:NADP+ oxidoreductase, EC 1.7.1.4
   Nitrite + 3 NADH + 4 H+ => NH4OH + H2O + 3 NAD  (cytosol)
   Genes: tma:TM0754 or sau:SA2188 or psyt:DSAG12_01131 or sac:SACOL2397

4. reduced ferredoxin:dinitrogen oxidoreductase (ATP-hydrolysing), EC 1.18.6.1
   N2 + 16 H2O + 16 ATP + 8 Reducedferredoxin <=> H2 + 16 ADP + 16 Phosphate + 2 NH3 + 6 H+ + 8 Oxidizedferredoxin  (cytosol)
   Genes: mfs:MFS40622_1279

Genes: sah:SaurJH1_1253, sas:SAS1137, haxi:HAALTHF_04080n, sau:SA1045, sac:SACOL2654, tma:TM0754, sau:SA2188, psyt:DSAG12_01131, sac:SACOL2397, sar:SAR0883, mfs:MFS40622_1279